One subsystem of AGORA2 Staphylococcus aureus subsp aureus 091751, a genome-scale metabolic model of Staphylococcus aureus subsp aureus 091751, version 2.01: 12 reactions and 9 genes.

1. 4-amino-5-hydroxymethyl-2-methylpyrimidine synthetase
   5-amino-1-(5-phospho-D-ribosyl)imidazole + H2O → 4-Amino-5-hydroxymethyl-2-methylpyrimidine + glycolaldehyde + 0.5 O2 + phosphate  (cytosol)

2. hydroxymethylpyrimidine kinase (ATP), EC 2.7.1.49
   4-Amino-5-hydroxymethyl-2-methylpyrimidine + ATP → 4-Amino-2-methyl-5-phosphomethylpyrimidine + ADP + H+  (cytosol)
   Genes: S091751_RS05720

3. phosphomethylpyrimidine kinase, EC 2.7.4.7
   4-Amino-2-methyl-5-phosphomethylpyrimidine + ATP → 2-Methyl-4-amino-5-hydroxymethylpyrimidine diphosphate + ADP  (cytosol)
   Genes: 1137129.3.238_18.peg

4. thiamine-phosphate diphosphorylase, EC 2.5.1.3
   2-Methyl-4-amino-5-hydroxymethylpyrimidine diphosphate + 4-Methyl-5-(2-phosphoethyl)-thiazole + H+ → Diphosphate + Thiamin monophosphate  (cytosol)
   Genes: S091751_RS15540

5. Thiamin Phosphatase, EC 3.1.3.1, 3.1.3.100, 3.1.3.2
   H2O + Thiamin monophosphate → phosphate + Thiamin  (cytosol)

6. Thiamin Pyrophosphokinase (Ec 2.7.6.2)
   ATP + Thiamin → AMP + H+ + Thiamine diphosphate  (cytosol)
   Genes: S091751_RS10430

7. thiaminase, EC 3.5.99.2
   H2O + Thiamin → 4-Amino-5-hydroxymethyl-2-methylpyrimidine + 4-Methyl-5-(2-hydroxyethyl)-thiazole + H+  (cytosol)
   Genes: S091751_RS05725

8. hydroxyethylthiazole kinase, EC 2.7.1.50
   4-Methyl-5-(2-hydroxyethyl)-thiazole + ATP → 4-Methyl-5-(2-phosphoethyl)-thiazole + ADP + H+  (cytosol)
   Genes: S091751_RS05715

9. Thiamine-phosphate diphosphorylase
   2-Methyl-4-amino-5-hydroxymethylpyrimidine diphosphate + 4-Methyl-5-[2-(phosphonooxy)ethyl]-1,3-thiazole-2-carboxylate + 2 H+ ⇌ CO2 + Diphosphate + Thiamin monophosphate  (cytosol)
   Genes: 1137129.3.2235_5.peg

10. 4-amino-2-methyl-5-phosphomethylpyrimidine synthetase
   5-amino-1-(5-phospho-D-ribosyl)imidazole + H2O + NAD+ → 4-Amino-2-methyl-5-phosphomethylpyrimidine + 2 Formate + 3 H+ + NADH  (cytosol)

11. tRNA uracil 4-sulfurtransferase
   Adenylyl-[ThiS protein] + S-sulfanylcysteine-[IscS protein] + NADPH ⇌ AMP + HS-[IscS protein] + NADP+ + Thiocarboxy-[ThiS protein]  (cytosol)
   Genes: 1137129.3.1068_15.peg

12. thiazole phosphate synthesis
   ATP + L-cysteine + 1-deoxy-D-xylulose 5-phosphate + L-tyrosine → 4-Hydroxy-benzyl alcohol + 4-Methyl-5-(2-phosphoethyl)-thiazole + L-alanine + AMP + CO2 + H2O + H+ + Diphosphate  (cytosol)
   Genes: unknown genes and S091751_RS11440 and unknown genes

Genes: S091751_RS05715, S091751_RS05720, 1137129.3.238_18.peg, 1137129.3.1068_15.peg, S091751_RS11440, S091751_RS10430, S091751_RS05725, S091751_RS15540, 1137129.3.2235_5.peg

Subsystem: Thiamine metabolism